Cardiolipin Biosynthesis CL(a-13:0/a-15:0/i-14:0/a-25:0) (SMP0044115, PW045019)

Organism: Homo sapiens
Category: Disease

Description:
Cardiolipin (CL) is an important component of the inner mitochondrial membrane where it constitutes about 20% of the total lipid composition. It is essential for the optimal function of numerous enzymes that are involved in mitochondrial energy metabolism. (Wikipedia) Cardiolipin biosynthesis occurs mainly in the mitochondria, but there also exists an alternative synthesis route for CDP-diacylglycerol that takes place in the endoplasmic reticulum. This second route may supplement this pathway. All membrane-localized enzymes are coloured dark green in the image. First, dihydroxyacetone phosphate (or glycerone phosphate) from glycolysis is used by the cytosolic enzyme glycerol-3-phosphate dehydrogenase [NAD(+)] to synthesize sn-glycerol 3-phosphate. Second, the mitochondrial outer membrane enzyme glycerol-3-phosphate acyltransferase esterifies an acyl-group to the sn-1 position of sn-glycerol 3-phosphate to form 1-acyl-sn-glycerol 3-phosphate (lysophosphatidic acid or LPA). Third, the enzyme 1-acyl-sn-glycerol-3-phosphate acyltransferase converts LPA into phosphatidic acid (PA or 1,2-diacyl-sn-glycerol 3-phosphate) by esterifying an acyl-group to the sn-2 position of the glycerol backbone. PA is then transferred to the inner mitochondrial membrane to continue cardiolipin synthesis. Fourth, magnesium-dependent phosphatidate cytidylyltransferase catalyzes the conversion of PA into CDP-diacylglycerol. Fifth, CDP-diacylglycerol--glycerol-3-phosphate 3-phosphatidyltransferase synthesizes phosphatidylglycerophosphate (PGP). Sixth, phosphatidylglycerophosphatase and protein-tyrosine phosphatase dephosphorylates PGP to form phosphatidylglycerol (PG). Last, cardiolipin synthase catalyzes the synthesis of cardiolipin by transferring a phosphatidyl group from a second CDP-diacylglycerol to PG. It requires a divalent metal cation cofactor. Newly synthesized cardiolipins undergo remodeling, a process carried out by the enzyme tafazzin. A mutated tafazzin gene disrupts this post-synthetic remodeling and causes Barth syndrome (BTHS), an X-linked human disease (PMID: 16973164). BTHS patients seem to lack acyl specificity and consequently, many potential cardiolipin species can exist (PMID: 16226238).

Proteins:
Phosphatidate cytidylyltransferase 2 (CDS2, O95674); Cardiolipin synthase (CRLS1, Q9UJA2); CDP-diacylglycerol--glycerol-3-phosphate 3-phosphatidyltransferase, mitochondrial (PGS1, Q32NB8); Glycerol-3-phosphate acyltransferase 1, mitochondrial (GPAM, Q9HCL2); Glycerol-3-phosphate dehydrogenase [NAD(+)], cytoplasmic (GPD1, P21695); Phosphatidylglycerophosphatase and protein-tyrosine phosphatase 1 (PTPMT1, Q8WUK0); 1-acyl-sn-glycerol-3-phosphate acyltransferase epsilon (AGPAT5, Q9NUQ2)

Metabolites:
Anteisopentadecanoyl-CoA; Anteisotridecanoyl-CoA; CDP-DG(a-13:0/a-15:0); CDP-DG(i-14:0/a-25:0); CL(a-13:0/a-15:0/i-14:0/a-25:0); Coenzyme A; Cytidine monophosphate; Cytidine triphosphate; Dihydroxyacetone phosphate; Glycerol 3-phosphate; Hydrogen Ion; LPA(a-13:0/0:0); NAD; NADH; PA(a-13:0/a-15:0); PG(a-13:0/a-15:0); PGP(a-13:0/a-15:0); Phosphate; Pyrophosphate; Water

Reactions:
1. NADH + Dihydroxyacetone phosphate + Hydrogen Ion => NAD + Glycerol 3-phosphate; catalysed by Glycerol-3-phosphate dehydrogenase [NAD(+)], cytoplasmic (GPD1)
2. Anteisotridecanoyl-CoA + Glycerol 3-phosphate => Coenzyme A + LPA(a-13:0/0:0); catalysed by Glycerol-3-phosphate acyltransferase 1, mitochondrial (GPAM)
3. Anteisopentadecanoyl-CoA + LPA(a-13:0/0:0) => Coenzyme A + PA(a-13:0/a-15:0); catalysed by 1-acyl-sn-glycerol-3-phosphate acyltransferase epsilon (AGPAT5)
4. Cytidine triphosphate + PA(a-13:0/a-15:0) => CDP-DG(a-13:0/a-15:0) + Pyrophosphate; catalysed by Phosphatidate cytidylyltransferase 2 (CDS2); EC 2.7.7.41
5. CDP-DG(a-13:0/a-15:0) + Glycerol 3-phosphate => Cytidine monophosphate + PGP(a-13:0/a-15:0); catalysed by CDP-diacylglycerol--glycerol-3-phosphate 3-phosphatidyltransferase, mitochondrial (PGS1); EC 2.7.8.5
6. Water + PGP(a-13:0/a-15:0) => PG(a-13:0/a-15:0) + Phosphate; catalysed by Phosphatidylglycerophosphatase and protein-tyrosine phosphatase 1 (PTPMT1)
7. PG(a-13:0/a-15:0) + CDP-DG(i-14:0/a-25:0) => Cytidine monophosphate + CL(a-13:0/a-15:0/i-14:0/a-25:0); catalysed by Cardiolipin synthase (CRLS1)

Linked pathways:
Glycolysis via Dihydroxyacetone phosphate

References:
PMID 16678169, PMID 21173190, PMID 22409430, PMID 18238778, PMID 16460752, PMID 24549054, PMID 7772607, PMID 14702039, PMID 17974005